SRR9206222.asm1 (Gibbons-Lab/2021_microbiome_course_data): One carbon pool by folate
Organism: an organism or community that the file does not name
3 reactions and 4 genes.
The model file names no subsystems; reactions are grouped by the subsystem or pathway that their identifiers have in BiGG, VMH, KEGG or MetaCyc, so a group may be only a fragment of its pathway.

reaction | equation | compartment | EC | gene rule | PMID
Dihydrofolate reductase (NAD+) | 7,8-Dihydrofolate + H+ + NADH => NAD+ + 5,6,7,8-Tetrahydrofolate | cytosol | 1.5.1.3 | k141_102_110 | -
Glycine cleavage complex | S Aminomethyldihydrolipoylprotein CH6NS2X + 5,6,7,8-Tetrahydrofolate => Dihydrolipolprotein H2S2X + 5,10-Methylenetetrahydrofolate + Ammonium | cytosol | 2.1.2.10 | k141_54_245 or (k141_54_245 and k141_58_3) | -
FGFT_1 | N1-(5-Phospho-D-ribosyl)glycinamide + H2O + 5,10-Methenyltetrahydrofolate => N2-Formyl-N1-(5-phospho-D-ribosyl)glycinamide + 2 H+ + 5,6,7,8-Tetrahydrofolate | cytosol | - | k141_91_431 | -

Genes: k141_102_110, k141_91_431, k141_54_245, k141_58_3